Peptide metabolism in Bacteroides xylanisolvens SD CC 2a
Subsystem of Bacteroides ovatus SD CC 2a (cgj-tang/MAMBO_MCMC_run), a genome-scale metabolic model of Bacteroides xylanisolvens SD CC 2a. It holds 15 reactions and 5 genes.
The model file names no subsystems; reactions are grouped by the subsystem or pathway that their identifiers have in BiGG, VMH, KEGG or MetaCyc, so a group may be only a fragment of its pathway.

1. Hydrolysis of L-alanyl-L-aspartate (ALAASP1c), EC 3.4.11.23
   L-alanyl-L-aspartate + Water ⇌ L-alanine + L-aspartate(1-)  (cytosol)
   Genes: 0000000.0.peg.2600 [g94] or 0000000.0.peg.271 [g95] or 0000000.0.peg.3428 [g96] or 0000000.0.peg.3883 [g97] or 0000000.0.peg.994 [g98]

2. Hydrolysis of L-alanyl-L-glutamine (ALAGLN1c), EC 3.4.11.23
   L-alanyl-L-glutamine + Water ⇌ L-alanine + L-glutamine  (cytosol)
   Genes: 0000000.0.peg.2600 [g94] or 0000000.0.peg.271 [g95] or 0000000.0.peg.3428 [g96] or 0000000.0.peg.3883 [g97] or 0000000.0.peg.994 [g98]

3. Hydrolysis of L-alanyl-L-glutamate (ALAGLU1c), EC 3.4.11.23
   L-alanyl-L-glutamate + Water ⇌ L-alanine + L-glutamate(1-)  (cytosol)
   Genes: 0000000.0.peg.2600 [g94] or 0000000.0.peg.271 [g95] or 0000000.0.peg.3428 [g96] or 0000000.0.peg.3883 [g97] or 0000000.0.peg.994 [g98]

4. Hydrolysis of L-alanylglycine (ALAGLY1c), EC 3.4.11.23
   L-alanylglycine + Water ⇌ L-alanine + Glycine  (cytosol)
   Genes: 0000000.0.peg.2600 [g94] or 0000000.0.peg.271 [g95] or 0000000.0.peg.3428 [g96] or 0000000.0.peg.3883 [g97] or 0000000.0.peg.994 [g98]

5. Hydrolysis of L-alanyl-L-histidine (ALAHIS1c), EC 3.4.11.23
   L-alanyl-L-histidine + Water ⇌ L-alanine + L-histidine  (cytosol)
   Genes: 0000000.0.peg.2600 [g94] or 0000000.0.peg.271 [g95] or 0000000.0.peg.3428 [g96] or 0000000.0.peg.3883 [g97] or 0000000.0.peg.994 [g98]

6. Hydrolysis of L-alanyl-L-leucine (ALALEU1c), EC 3.4.11.23
   L-alanyl-L-leucine + Water ⇌ L-alanine + L-leucine  (cytosol)
   Genes: 0000000.0.peg.2600 [g94] or 0000000.0.peg.271 [g95] or 0000000.0.peg.3428 [g96] or 0000000.0.peg.3883 [g97] or 0000000.0.peg.994 [g98]

7. Hydrolysis of L-alanyl-L-threonine (ALATHR1c), EC 3.4.11.23
   L-alanyl-L-threonine + Water ⇌ L-alanine + L-threonine  (cytosol)
   Genes: 0000000.0.peg.2600 [g94] or 0000000.0.peg.271 [g95] or 0000000.0.peg.3428 [g96] or 0000000.0.peg.3883 [g97] or 0000000.0.peg.994 [g98]

8. Hydrolysis of L-methionyl-L-alanine (METALA1c), EC 3.4.11.23
   Water + L-methionyl-L-alanine ⇌ L-alanine + L-methionine  (cytosol)
   Genes: 0000000.0.peg.2600 [g94] or 0000000.0.peg.271 [g95] or 0000000.0.peg.3428 [g96] or 0000000.0.peg.3883 [g97] or 0000000.0.peg.994 [g98]

9. Hydrolysis of Glycyl-L-methionine (GLYMET1c), EC 3.4.11.23
   Glycyl-L-methionine + Water ⇌ Glycine + L-methionine  (cytosol)
   Genes: 0000000.0.peg.2600 [g94] or 0000000.0.peg.271 [g95] or 0000000.0.peg.3428 [g96] or 0000000.0.peg.3883 [g97] or 0000000.0.peg.994 [g98]

10. Hydrolysis of Glycyl-L-asparagine (GLYASN1c), EC 3.4.11.23
   Glycyl-L-asparagine + Water ⇌ L-asparagine + Glycine  (cytosol)
   Genes: 0000000.0.peg.2600 [g94] or 0000000.0.peg.271 [g95] or 0000000.0.peg.3428 [g96] or 0000000.0.peg.3883 [g97] or 0000000.0.peg.994 [g98]

11. Hydrolysis of Glycyl-L-aspartate (GLYASP1c), EC 3.4.11.23
   Glycyl-L-aspartate + Water ⇌ L-aspartate(1-) + Glycine  (cytosol)
   Genes: 0000000.0.peg.2600 [g94] or 0000000.0.peg.271 [g95] or 0000000.0.peg.3428 [g96] or 0000000.0.peg.3883 [g97] or 0000000.0.peg.994 [g98]

12. Hydrolysis of Glycyl-L-glutamine (GLYGLN1c), EC 3.4.11.23
   Glycyl-L-glutamine + Water ⇌ L-glutamine + Glycine  (cytosol)
   Genes: 0000000.0.peg.2600 [g94] or 0000000.0.peg.271 [g95] or 0000000.0.peg.3428 [g96] or 0000000.0.peg.3883 [g97] or 0000000.0.peg.994 [g98]

13. Hydrolysis of Glycyl-L-glutamate (GLYGLU1c), EC 3.4.11.23
   Glycyl-L-glutamate + Water ⇌ L-glutamate(1-) + Glycine  (cytosol)
   Genes: 0000000.0.peg.2600 [g94] or 0000000.0.peg.271 [g95] or 0000000.0.peg.3428 [g96] or 0000000.0.peg.3883 [g97] or 0000000.0.peg.994 [g98]

14. Hydrolysis of Glycyl-L-tyrosine (GLYTYR1c), EC 3.4.11.23
   Glycyl-L-tyrosine + Water ⇌ Glycine + L-tyrosine  (cytosol)
   Genes: 0000000.0.peg.2600 [g94] or 0000000.0.peg.271 [g95] or 0000000.0.peg.3428 [g96] or 0000000.0.peg.3883 [g97] or 0000000.0.peg.994 [g98]

15. Gly-Cys aminopeptidase (AMPTASEGC)
   Gly-Cys + Water → L-cysteine + Glycine  (cytosol)
   Genes: 0000000.0.peg.2600 [g94] or 0000000.0.peg.271 [g95] or 0000000.0.peg.3428 [g96] or 0000000.0.peg.3883 [g97] or 0000000.0.peg.994 [g98]